One subsystem of Cupriavidus_1 (cgj-tang/MAMBO_MCMC_run), a genome-scale metabolic model of an organism or community that the file does not name: 32 reactions and 27 genes.
The model file names no subsystems; reactions are grouped by the subsystem or pathway that their identifiers have in BiGG, VMH, KEGG or MetaCyc, so a group may be only a fragment of its pathway.

1. Nicotinate-nucleotide:dimethylbenzimidazole, EC 2.4.2.21
   Nicotinate ribonucleotide + Dimethylbenzimidazole <-> H+ + Niacin + alpha-Ribazole 5'-phosphate  (cytosol_0)
   Genes: kb|g.1152.peg.2235

2. alpha-ribazole 5-phosphate phosphatase, EC 3.1.3.73
   H2O + alpha-Ribazole 5'-phosphate -> Phosphate + H+ + alpha-Ribazole  (cytosol_0)
   Genes: kb|g.1152.peg.2953

3. Adenosylcobalamin 5'-phosphate synthase, EC 2.7.8.26
   alpha-Ribazole + Adenosylcobinamide-GDP <-> GMP + Calomide  (cytosol_0)
   Genes: kb|g.1152.peg.2375

4. cob(I)alamin adenosyltransferase, EC 2.5.1.17
   ATP + Cbl <-> Calomide + Triphosphate  (cytosol_0)
   Genes: (kb|g.1152.peg.2627) or (kb|g.1152.peg.2983)

5. ATP:cobinamide Cobeta-adenosyltransferase, EC 2.5.1.17
   ATP + Cobinamide <-> Triphosphate + Adenosyl cobinamide  (cytosol_0)
   Genes: (kb|g.1152.peg.2627) or (kb|g.1152.peg.2983)

6. ATP:cob(I)yrinic acid-a,c-diamide Cobeta-adenosyltransferase, EC 2.5.1.17
   ATP + Cob(I)yrinate diamide <-> Triphosphate + Adenosyl cobyrinate diamide  (cytosol_0)
   Genes: (kb|g.1152.peg.2627) or (kb|g.1152.peg.2983)

7. adenosylcobyric acid synthase (glutamine-hydrolysing), EC 6.3.5.10
   4 H2O + 4 ATP + 4 L-Glutamine + Adenosyl cobyrinate diamide <-> 4 ADP + 4 Phosphate + 4 L-Glutamate + 4 H+ + Adenosylcobyric acid  (cytosol_0)
   Genes: kb|g.1152.peg.2280

8. L-Glutamate:tRNA(Glu) ligase (AMP-forming), EC 6.1.1.17, 6.1.1.24
   ATP + L-Glutamate + H+ + tRNA-Glu -> PPi + AMP + L-Glutamyl-tRNA-Glu  (cytosol_0)
   Genes: kb|g.1152.peg.2142

9. L-glutamate-semialdehyde: NADP+, EC 1.2.1.70
   NADPH + H+ + L-Glutamyl-tRNA-Glu <-> NADP + L-Glutamate1-semialdehyde + tRNA-Glu  (cytosol_0)
   Genes: kb|g.1152.peg.3597

10. (S)-4-Amino-5-oxopentanoate 4,5-aminomutase, EC 5.4.3.8
   5-Aminolevulinate <-> L-Glutamate1-semialdehyde  (cytosol_0)
   Genes: kb|g.1152.peg.633

11. adenosylcobyric acid:(R)-1-aminopropan-2-ol ligase (ADP-forming), EC 6.3.1.10
   ATP + 1-Aminopropan-2-ol + Adenosylcobyric acid <-> ADP + Phosphate + H+ + Adenosyl cobinamide  (cytosol_0)
   Genes: (kb|g.1152.peg.2792) or (kb|g.1152.peg.2458)

12. rxn04413, EC 2.7.1.156
   GTP + Adenosyl cobinamide <-> GDP + H+ + Adenosyl cobinamide phosphate  (cytosol_0)
   Genes: kb|g.1152.peg.2398

13. adenosylcobyric acid:(R)-1-aminopropan-2-yl phosphate ligase, EC 6.3.1.10
   ATP + (R)-1-Aminopropan-2-yl phosphate + Adenosylcobyric acid <-> ADP + Phosphate + 2 H+ + Adenosyl cobinamide phosphate  (cytosol_0)
   Genes: (kb|g.1152.peg.2792) or (kb|g.1152.peg.2458)

14. Adenosyl cobinamide phosphate guanyltransferase, EC 2.7.7.62
   GTP + H+ + Adenosyl cobinamide phosphate <-> PPi + Adenosylcobinamide-GDP  (cytosol_0)
   Genes: kb|g.1152.peg.2398

15. Adenosyl cobinamide kinase, EC 2.7.1.156
   ATP + Adenosyl cobinamide <-> ADP + H+ + Adenosyl cobinamide phosphate  (cytosol_0)
   Genes: kb|g.1152.peg.2398

16. 5-Aminolevulinate hydro-lyase(adding 5-aminolevulinate and, EC 4.2.1.24
   2 5-Aminolevulinate -> 2 H2O + H+ + Porphobilinogen  (cytosol_0)
   Genes: kb|g.1152.peg.3835

17. Porphobilinogen ammonia-lyase (polymerizing), EC 2.5.1.61, 4.3.1.8
   H2O + 4 Porphobilinogen -> 4 NH3 + Hydroxymethylbilane  (cytosol_0)
   Genes: kb|g.1152.peg.2090

18. Hydroxymethylbilane hydro-lyase(cyclizing), EC 4.2.1.75
   Hydroxymethylbilane <-> H2O + UroporphyrinogenIII  (cytosol_0)
   Genes: kb|g.1152.peg.2509

19. S-Adenosyl-L-methionine:uroporphyrin-III C-methyltransferase, EC 2.1.1.107
   2 S-Adenosyl-L-methionine + UroporphyrinogenIII <-> 2 S-Adenosyl-homocysteine + 2 H+ + Precorrin 2  (cytosol_0)
   Genes: (kb|g.1152.peg.6417) or (kb|g.1152.peg.2702)

20. S-Adenosyl-L-methionine:uroporphyrin-III C-methyltransferase, EC 1.3.1.76
   NAD + Precorrin 2 <-> NADH + H+ + Sirohydrochlorin  (cytosol_0)
   Genes: (kb|g.1152.peg.6417) or (kb|g.1152.peg.2702)

21. sirohydrochlorin cobalt-lyase, EC 4.99.1.3
   2 H+ + Co2+ + Sirohydrochlorin <-> Cobalt-precorrin 2  (cytosol_0)
   Genes: kb|g.1152.peg.2560

22. S-Adenosyl-L-methionine:uroporphyrin-III C-methyltransferase, EC 4.99.1.4
   Sirohydrochlorin + Fe2+ -> 2 H+ + Siroheme  (cytosol_0)
   Genes: unknown gene

23. Uroporphyrinogen-III carboxy-lyase, EC 4.1.1.37
   4 H+ + UroporphyrinogenIII <-> 4 CO2 + CoproporphyrinogenIII  (cytosol_0)
   Genes: kb|g.1152.peg.3084

24. coproporphyrinogen-III:S-adenosyl-L-methionine, EC 1.3.98.3, 1.3.99.22
   2 S-Adenosyl-L-methionine + CoproporphyrinogenIII <-> 2 CO2 + 2 L-Methionine + ProtoporphyrinogenIX + 2 5'-Deoxyadenosine  (cytosol_0)
   Genes: kb|g.1152.peg.3160

25. Coproporphyrinogen:oxygen oxidoreductase(decarboxylating), EC 1.3.3.3
   O2 + 2 H+ + CoproporphyrinogenIII <-> 2 H2O + 2 CO2 + ProtoporphyrinogenIX  (cytosol_0)
   Genes: kb|g.1152.peg.78

26. Protoporphyrinogen-IX:oxygen oxidoreductase, EC 1.3.3.4
   3 O2 + 2 ProtoporphyrinogenIX -> 6 H2O + 2 Protoporphyrin  (cytosol_0)
   Genes: unknown gene

27. Protoporphyrin ferro-lyase, EC 4.99.1.1
   Protoporphyrin + Fe2+ <-> Heme + 2 H+  (cytosol_0)
   Genes: kb|g.1152.peg.935

28. Heme O synthase, EC 2.5.1.-
   H2O + Heme + Farnesyldiphosphate <-> PPi + hemeO  (cytosol_0)
   Genes: kb|g.1152.peg.6504

29. Uroporphyrinogen I carboxy-lyase, EC 4.1.1.37
   4 H+ + UroporphyrinogenI <-> 4 CO2 + CoproporphyrinogenI  (cytosol_0)
   Genes: kb|g.1152.peg.3084

30. cobaltochelatase, EC 6.6.1.2
   H2O + ATP + Co2+ + Hydrogenobyrinate diamide <-> ADP + Phosphate + 2 H+ + Cob(II)yrinate diamide  (cytosol_0)
   Genes: (kb|g.1152.peg.5238) or (kb|g.1152.peg.5181)

31. Fe(II):oxygen oxidoreductase, EC 1.16.3.1
   O2 + 4 H+ + 4 Fe2+ <-> 2 H2O + 4 fe3  (cytosol_0)
   Genes: kb|g.1152.peg.2410

32. L-threonine-O-3-phosphate carboxy-lyase, EC 4.1.1.81
   H+ + L-Threonine phosphate -> CO2 + (R)-1-Aminopropan-2-yl phosphate  (cytosol_0)
   Genes: kb|g.1152.peg.2367

Genes: kb|g.1152.peg.2792, kb|g.1152.peg.2458, kb|g.1152.peg.2235, kb|g.1152.peg.2560, kb|g.1152.peg.3835, kb|g.1152.peg.2398, kb|g.1152.peg.3084, kb|g.1152.peg.2627, kb|g.1152.peg.2983, kb|g.1152.peg.5238, kb|g.1152.peg.5181, kb|g.1152.peg.6417, kb|g.1152.peg.2702, kb|g.1152.peg.3160, kb|g.1152.peg.633, kb|g.1152.peg.6504, kb|g.1152.peg.2953, kb|g.1152.peg.2410, kb|g.1152.peg.2367, kb|g.1152.peg.2090, kb|g.1152.peg.3597, kb|g.1152.peg.2142, kb|g.1152.peg.935, kb|g.1152.peg.2375, kb|g.1152.peg.2509, kb|g.1152.peg.2280, kb|g.1152.peg.78

Subsystem: Porphyrin and chlorophyll metabolism